Ascorbate and aldarate metabolism in an organism or community that the file does not name
Subsystem of Model Exported from COBRA Toolbox (emilpaulitz/PCM), a genome-scale metabolic model of an organism or community that the file does not name. It holds 4 reactions and 17 genes.

reaction | equation | compartment | EC | gene rule | PMID
GDP-beta-L-galactose:hexose 1-phosphate guanylyltransferase | D-Mannose 1-phosphate + GDP-L-galactose => beta-L-Galactose 1-phosphate + GDP-mannose | chloroplast | 2.7.7.69 | Potri.001G355600 or Potri.011G087200 or Potri.017G126100 | -
ATP:D-glucuronate 1-phosphotransferase | Adenosine 5-triphosphate + H+, proton + D-Glucuronate => Adenosine 5-diphosphate + D-Glucuronate 1-phosphate | chloroplast | 2.7.1.43 | Potri.001G343400 | -
UDP-glucose:NAD+ 6-oxidoreductase | H2O, water + 2 Nicotinamide adenine dinucleotide + UDP-Glucose => 2 Nicotinamide adenine dinucleotide - reduced + UDP-glucuronate | chloroplast | 1.1.1.22 | Potri.008G094300 or Potri.010G159800 or Potri.017G092000 or Potri.004G118600 | -
UDP-glucuronate 4-epimerase | UDP-glucuronate <=> UDP-D-galacturonate | chloroplast | 5.1.3.6 | Potri.006G178500 or Potri.002G116800 or Potri.002G146500 or Potri.001G320000 or Potri.014G068400 or Potri.003G114600 or Potri.018G100400 or Potri.012G128200 or Potri.017G059100 | -

Genes: Potri.006G178500, Potri.002G116800, Potri.002G146500, Potri.001G320000, Potri.014G068400, Potri.003G114600, Potri.018G100400, Potri.012G128200, Potri.017G059100, Potri.001G355600, Potri.011G087200, Potri.017G126100, Potri.001G343400, Potri.008G094300, Potri.010G159800, Potri.017G092000, Potri.004G118600